One subsystem of 1176.0 (lanl/friendlyNets), a genome-scale metabolic model of Aphanizomenon flos-aquae: 7 reactions and 9 genes.
The model file names no subsystems; reactions are grouped by the subsystem or pathway that their identifiers have in BiGG, VMH, KEGG or MetaCyc, so a group may be only a fragment of its pathway.

1. ATP:D-ribulose-5-phosphate 1-phosphotransferase, EC 2.7.1.19
   ATP + D-Ribulose5-phosphate => D-Ribulose 1,5-bisphosphate + ADP + H+  (cytosol)
   Genes: MBD2279053.1

2. 3-phospho-D-glycerate carboxy-lyase (dimerizing; D-ribulose-1,5-bisphosphate-forming), EC 4.1.1.39
   H2O + CO2 + D-Ribulose 1,5-bisphosphate <=> 2 H+ + 2 3-Phosphoglycerate  (cytosol)
   Genes: MBD2280953.1 or MBD2280955.1

3. Sedoheptulose 1,7-bisphosphate D-glyceraldehyde-3-phosphate-lyase, EC 4.1.2.-, 4.1.2.13
   Sedoheptulose 1,7-bisphosphate <=> D-Erythrose4-phosphate + Glycerone-phosphate  (cytosol)
   Genes: MBD2279250.1

4. D-Fructose 6-phosphate:D-glyceraldehyde-3-phosphate glycolaldehyde transferase, EC 2.2.1.1
   D-fructose-6-phosphate + Glyceraldehyde3-phosphate <=> D-Xylulose5-phosphate + D-Erythrose4-phosphate  (cytosol)
   Genes: MBD2278256.1 or MBD2280468.1 or MBD2280529.1

5. Sedoheptulose 1,7-bisphosphate 1-phosphohydrolase, EC 3.1.3.11, 3.1.3.37
   H2O + Sedoheptulose 1,7-bisphosphate => Sedoheptulose7-phosphate + Phosphate  (cytosol)
   Genes: MBD2278737.1

6. D-fructose-6-phosphate D-erythrose-4-phosphate-lyase (adding phosphate; acetyl-phosphate-forming), EC 4.1.2.22
   Phosphate + D-fructose-6-phosphate => H2O + Acetylphosphate + D-Erythrose4-phosphate  (cytosol)
   Genes: MBD2280628.1

7. D-fructose-6-phosphate D-erythrose-4-phosphate-lyase (adding phosphate, acetyl-phosphate-forming), EC 4.1.2.22
   6-O-phosphonato-beta-D-fructofuranose + Phosphate => H2O + Acetylphosphate + D-Erythrose4-phosphate  (cytosol)

Subsystem: Carbon fixation in photosynthetic organisms